adenine and adenosine salvage III in an organism or community that the file does not name
Subsystem of filtered-Reactions.tbl (DriesClose/Validation-PaRMMoSaHN), a genome-scale metabolic model of an organism or community that the file does not name. It holds 20 reactions and 7 genes.

- H2O + H+ + Adenosine -> NH3 + Inosine in the cytosol. Adenosine aminohydrolase (EC 3.5.4.4), encoded by KDHFCO_01595. KEGG R01560; MetaNetX MNXR95432.
- Phosphate + Inosine <-> Ribose 1-phosphate + HYXN in the cytosol. inosine:phosphate alpha-D-ribosyltransferase (EC 2.4.2.1), encoded by KDHFCO_08290. KEGG R01863; MetaNetX MNXR103347.
- PRPP + HYXN -> PPi + H+ + IMP in the cytosol. IMP:diphosphate phospho-D-ribosyltransferase (EC 2.4.2.8), encoded by KDHFCO_00090 or KDHFCO_05205. KEGG R01132; MetaNetX MNXR100752.
- Phosphate + Deoxyinosine <-> HYXN + deoxyribose-1-phosphate in the cytosol. Deoxyinosine:orthophosphate ribosyltransferase (EC 2.4.2.2, 2.4.2.4), encoded by KDHFCO_05560 or KDHFCO_08290. KEGG R02748; MetaNetX MNXR103348.
- Phosphate + Deoxyguanosine <-> Guanine + deoxyribose-1-phosphate in the cytosol. Deoxyguanosine:orthophosphate ribosyltransferase (EC 2.4.2.2, 2.4.2.4), encoded by KDHFCO_05560 or KDHFCO_08290. KEGG R01969; MetaNetX MNXR103346.
- PRPP + Guanine -> PPi + H+ + GMP in the cytosol. GMP:diphosphate 5-phospho-alpha-D-ribosyltransferase (EC 2.4.2.7), encoded by KDHFCO_00090 or KDHFCO_03220 or KDHFCO_05205 or KDHFCO_07060. KEGG R01229; MetaNetX MNXR100409.
- Phosphate + Guanosine <-> Ribose 1-phosphate + Guanine in the cytosol. guanosine:phosphate alpha-D-ribosyltransferase (EC 2.4.2.1), encoded by KDHFCO_08290. KEGG R02147; MetaNetX MNXR103345.
- Phosphate + Adenosine <-> Adenine + Ribose 1-phosphate in the cytosol. Adenosine:phosphate alpha-D-ribosyltransferase (EC 2.4.2.1), encoded by KDHFCO_08290. KEGG R01561; MetaNetX MNXR103343.
- PRPP + Adenine -> PPi + H+ + AMP in the cytosol. AMP:diphosphate phospho-D-ribosyltransferase (EC 2.4.2.7), encoded by KDHFCO_00090 or KDHFCO_03220 or KDHFCO_05205. KEGG R00190; MetaNetX MNXR95482.
- Phosphate + Deoxyadenosine <-> Adenine + deoxyribose-1-phosphate in the cytosol. Deoxyadenosine:orthophosphate ribosyltransferase (EC 2.4.2.1), encoded by KDHFCO_08290. KEGG R02557; MetaNetX MNXR103344.
- Phosphate + Deoxyuridine <-> Uracil + deoxyribose-1-phosphate in the cytosol. deoxyuridine:orthophosphate 2-deoxy-D-ribosyltransferase (EC 2.4.2.2, 2.4.2.4), encoded by KDHFCO_05560 or KDHFCO_08290. KEGG R02484; MetaNetX MNXR97818.
- Phosphate + Nebularine <-> Ribose 1-phosphate + Purine in the cytosol. purine-nucleoside:phosphate ribosyltransferase (EC 2.4.2.1), encoded by KDHFCO_08290. KEGG R08368; MetaNetX MNXR103350.
- Phosphate + N-Ribosylnicotinamide -> H+ + Ribose 1-phosphate + Nicotinamide in the cytosol. N-Ribosylnicotinamide:orthophosphate ribosyltransferase (EC 2.4.2.1), encoded by KDHFCO_08290. KEGG R02294; MetaNetX MNXR103048.
- Phosphate + Nicotinate D-ribonucleoside -> H+ + Ribose 1-phosphate + Niacin in the cytosol. Nicotinate D-ribonucleoside:orthophosphate ribosyltransferase (EC 2.4.2.1), encoded by KDHFCO_08290. KEGG R02295; MetaNetX MNXR102011.
- Phosphate + Xanthosine -> Ribose 1-phosphate + XAN in the cytosol. Xanthosine:orthophosphate ribosyltransferase (EC 2.4.2.1), encoded by KDHFCO_08290. KEGG R02297; MetaNetX MNXR103349.
- PRPP + XAN -> PPi + H+ + XMP in the cytosol. XMP:pyrophosphate phosphoribosyltransferase (EC 2.4.2.22), encoded by KDHFCO_00090 or KDHFCO_05205 or KDHFCO_07060. KEGG R02142; MetaNetX MNXR105243.
- H2O + H+ + Deoxyadenosine -> NH3 + Deoxyinosine in the cytosol. Deoxyadenosine aminohydrolase (EC 3.5.4.4), encoded by KDHFCO_01595. KEGG R02556; MetaNetX MNXR97076.
- PRPP + Mercaptopurine <-> PPi + 6-Thioinosine 5'-monophosphate in the cytosol. 6-thioinosine 5'-monophosphate:diphosphate phospho-D-ribosyltransferase (EC 2.4.2.8), encoded by KDHFCO_00090 or KDHFCO_05205. KEGG R08237; MetaNetX MNXR95099.
- PRPP + 6-Methylmercaptopurine -> PPi + 6-Methylthioinosine-5'-monophosphate in the cytosol. 6-methylthiopurine 5'-monophosphate ribonucleotide:diphosphate phospho-D-ribosyltransferase (EC 2.4.2.8), encoded by KDHFCO_00090 or KDHFCO_05205. KEGG R08238; MetaNetX MNXR111796.
- PRPP + Thioguanine <-> PPi + 6-Thioguanosine monophosphate in the cytosol. 6-thioguanosine monophosphate:diphosphate phospho-D-ribosyltransferase (EC 2.4.2.8), encoded by KDHFCO_00090 or KDHFCO_05205. KEGG R08245; MetaNetX MNXR104799.

Genes: KDHFCO_00090, KDHFCO_03220, KDHFCO_05205, KDHFCO_07060, KDHFCO_01595, KDHFCO_08290, KDHFCO_05560